Toluene degradation in Escherichia coli 75
Subsystem of AGORA2 Escherichia coli 75, a genome-scale metabolic model of Escherichia coli 75, version 2.01. It holds 4 reactions and 4 genes.

1. (3S)-3-Hydroxyacyl-CoA:NAD+ oxidoreductase (3HACOAOR)
   (Hydroxymethylphenyl)succinyl-CoA + NAD+ ⇌ Benzoylsuccinyl-CoA + H+ + NADH  (cytosol)
   Genes: EC75_RS16880 or EC75_RS14925

2. 3-Methylbenzaldehyde: NADP+ Oxidoreductase (3MBALDOR)
   3-Methylbenzaldehyde + H2O + NADP+ ⇌ 2 H+ + m-toluate + NADPH  (cytosol)
   Genes: WP_001446969.1

3. benzaldehyde:NADP+ oxidoreductase (BZALDOR)
   Benzaldehyde + H2O + NADP+ ⇌ benzoate + 2 H+ + NADPH  (cytosol)
   Genes: WP_001446969.1

4. 4-Carboxymethyl-4-methylbut-2-en-1,4-olide methylmutase (CMMBMM)
   4-Methylmuconolactone ⇌ 3-Methylmuconolactone  (cytosol)
   Genes: WP_001295318.1